AGORA2 Escherichia coli M863: Fructose and mannose metabolism
Organism: Escherichia coli M863
30 reactions and 53 genes.

- D-Allose + ATP <-> ADP + D-Allose 6-phosphate + H+ in the cytosol. ATP:D-allose 6-phosphotransferase, encoded by WP_000291250.1.
- 2-(alpha-D-Mannosyl)-3-phosphoglycerate + H2O <-> H+ + 2(alpha-D-Mannosyl)-D-glycerate + phosphate in the cytosol. alpha-D-mannosyl-3-phosphoglycerate phosphohydrolase, encoded by WP_001360505.1.
- beta-D-Fructose 2-phosphate + H2O <-> D-Fructose + H+ + phosphate in the cytosol. D-Fructose 2-phosphate phosphatase, encoded by WP_001309561.1.
- ATP + D-Fructose -> ADP + D-Fructose 6-phosphate + H+ in the cytosol. Hexokinase (D-Fructose:ATP) (EC 2.7.1.1, 2.7.1.4), no gene assigned.
- ADP + D-Fructose 6-phosphate <-> AMP + D-Fructose 1,6-bisphosphate + H+ in the cytosol. ADP:D-fructose-6-phosphate 1-phosphotransferase, encoded by ERJG_RS09785 or WP_001361088.1 or WP_000621629.1.
- D-Mannitol 1-phosphate + NAD+ <-> D-Fructose 6-phosphate + H+ + NADH in the cytosol. mannitol-1-phosphate 5-dehydrogenase (EC 1.1.1.17), encoded by (ERJG_RS0125185 or WP_000645431.1 or WP_071533150.1 or WP_071533108.1 or WP_071533214.1) or (ERJG_RS0125185 or WP_000645431.1 or WP_071533108.1 or WP_071533150.1 or WP_071533214.1).
- D-Mannose 6-phosphate <-> D-Fructose 6-phosphate in the cytosol. Mannose-6-Phosphate Isomerase (EC 5.3.1.8), encoded by ERJG_RS23615 or WP_001170638.1 or ERJG_RS21505.
- NAD+ + D-Sorbitol 6-phosphate <-> D-Fructose 6-phosphate + H+ + NADH in the cytosol. sorbitol-6-phosphate dehydrogenase (EC 1.1.1.140), encoded by ERJG_RS15120 or ERJG_RS15120.
- ATP + D-Fructose -> ADP + D-Fructose 1-phosphate + H+ in the cytosol. Ketohexokinase (EC 2.7.1.3), encoded by ERJG_RS00675.
- D-Fructose 1-phosphate <-> Dihydroxyacetone phosphate + D-Glyceraldehyde in the cytosol. D-Fructose 1-Phosphate D-Glyceraldehyde-3-Phosphate-Lyase (EC 4.1.2.13), encoded by ERJG_RS13945 or WP_000440769.1.
- L-Fuculose 1-phosphate <-> Dihydroxyacetone phosphate + (S)-lactaldehyde in the cytosol. L-fuculose 1-phosphate aldolase (EC 4.1.2.17), encoded by ERJG_RS14615 or ERJG_RS12920.
- L-Rhamnulose 1-phosphate <-> Dihydroxyacetone phosphate + (S)-lactaldehyde in the cytosol. Rhamnulose-1-phosphate aldolase (EC 4.1.2.19), encoded by WP_001179714.1 or ERJG_RS02980.
- ATP + D-Glyceraldehyde -> ADP + Glyceraldehyde 3-phosphate + H+ in the cytosol. Triokinase (EC 2.7.1.28), encoded by WP_001355191.1 or ERJG_RS06490.
- D-glucose <-> D-Fructose in the cytosol. xylose isomerase (EC 5.3.1.5), encoded by (ERJG_RS10870 or WP_001149573.1) or (ERJG_RS09695 or WP_000790001.1).
- ATP + Erythritol <-> ADP + D-Erythritol 4-phosphate in the cytosol. ATP:erythritol 4-phosphotransferase, encoded by WP_000136788.1 or ERJG_RS02860.
- beta-D-fructofuranose 2,6-bisphosphate(4-) + H2O -> D-Fructose 6-phosphate + phosphate in the cytosol. Fructose-2, 6-Bisphosphate 2-Phosphatase (EC 3.1.3.46), encoded by ERJG_RS02770 or ERJG_RS06710 or ERJG_RS02775.
- L-fucose <-> L-fuculose in the cytosol. L-fucose isomerase (EC 5.3.1.25), encoded by WP_000724148.1 or ERJG_RS14605.
- ATP + L-fuculose -> ADP + L-Fuculose 1-phosphate + H+ in the cytosol. L-fuculokinase (EC 2.7.1.51), encoded by WP_000808386.1 or ERJG_RS14600.
- ATP + L-fucose -> ADP + L-Fucose 1-phosphate + H+ in the cytosol. Fucokinase (EC 2.7.1.52), encoded by ERJG_RS20885 or WP_000091263.1.
- ATP + D-Mannose -> ADP + H+ + D-Mannose 6-phosphate in the cytosol. Hexokinase (D-Mannose:ATP) (EC 2.7.1.1, 2.7.1.7), no gene assigned.
- D-Mannose 1-phosphate <-> D-Mannose 6-phosphate in the cytosol. Phosphomannomutase (EC 5.4.2.8), encoded by ERJG_RS21510.
- GDP + H+ + D-Mannose 1-phosphate -> GDP-alpha-D-mannose(2-) + phosphate in the cytosol. Mannose-1-Phosphate Guanylyltransferase (GDP) (EC 2.7.7.22), encoded by ERJG_RS21505 or ERJG_RS21505.
- GDP-alpha-D-mannose(2-) -> GDP-4-dehydro-6-deoxy-alpha-D-mannose(2-) + H2O in the cytosol. GDP-D-Mannose Dehydratase (EC 4.2.1.47), encoded by WP_000048190.1 or ERJG_RS21485.
- GDP-4-dehydro-6-deoxy-alpha-D-mannose(2-) + H+ + NADPH -> GDP-L-fucose(2-) + NADP+ in the cytosol. GDP-L-Fucose Synthase (EC 1.1.1.271), encoded by ERJG_RS21490.
- H2O + mannotriose (beta-1,4) <-> D-Galactose + Melibiose in the cytosol. Alpha-galactosidase (EC 3.2.1.22), encoded by ERJG_RS09265.
- H2O + D-Mannitol 1-phosphate -> D-Mannitol + phosphate in the cytosol. mannitol 1 phosphatase, encoded by ERJG_RS16425.
- L-Rhamnose <-> L-Rhamnulose in the cytosol. L-rhamnose isomerase (EC 5.3.1.14), encoded by (WP_001355347.1 or ERJG_RS02975) or (ERJG_RS02975 or WP_001355347.1).
- ATP + L-Rhamnulose -> ADP + H+ + L-Rhamnulose 1-phosphate in the cytosol. rhamnulokinase (EC 2.7.1.5), encoded by ERJG_RS02970 or WP_001355348.1.
- H2O + NAD+ + Salicylaldehyde <-> 2 H+ + NADH + Salicylic acid, o-Hydroxybenzoic acid in the cytosol. salicylaldehyde:NAD+ oxidoreductase, encoded by WP_001289165.1 or WP_000799946.1 or ERJG_RS11520.
- NADPH + L-Sorbose 1-phosphate <-> NADP+ + D-Sorbitol 6-phosphate in the cytosol. L-sorbose 1-phosphate reductase (EC 1.1.1.-), encoded by WP_000853198.1.

Genes: WP_000291250.1, ERJG_RS09785, WP_001361088.1, WP_000621629.1, WP_001360505.1, WP_001309561.1, WP_000136788.1, ERJG_RS02860, ERJG_RS13945, WP_000440769.1, ERJG_RS02770, ERJG_RS06710, ERJG_RS02775, WP_000724148.1, ERJG_RS14605, WP_000808386.1, ERJG_RS14600, ERJG_RS14615, ERJG_RS12920, ERJG_RS20885, WP_000091263.1, ERJG_RS21490, WP_000048190.1, ERJG_RS21485, ERJG_RS00675, ERJG_RS0125185, WP_000645431.1, WP_071533150.1, WP_071533108.1, WP_071533214.1, ERJG_RS21505, ERJG_RS23615, WP_001170638.1, ERJG_RS09265, ERJG_RS16425, ERJG_RS21510, WP_001355347.1, ERJG_RS02975, ERJG_RS02970, WP_001355348.1, WP_001179714.1, ERJG_RS02980, ERJG_RS15120, WP_001289165.1, WP_000799946.1, ERJG_RS11520, WP_000853198.1, WP_001355191.1, ERJG_RS06490, ERJG_RS10870, WP_001149573.1, ERJG_RS09695, WP_000790001.1